One carbon pool by folate in Saccharomyces cerevisiae S288C
Subsystem of The Consensus Genome-Scale Metabolic Model of Yeast (hongzhonglu/digital_cell_course), a genome-scale metabolic model of Saccharomyces cerevisiae S288C. It holds 9 reactions and 9 genes.

1. 5,10-methylenetetrahydrofolate reductase (NADPH), EC 1.5.1.20
   5,10-methylenetetrahydrofolate + H+ + NADPH → 5-methyltetrahydrofolate + NADP(+)  (cytoplasm)
   Genes: MET13 [YGL125W] or MET12 [YPL023C]
   Evidence: PMID 21623372
   Note: model.S(601,63) curated (PR #222)

2. methylenetetrahydrofolate dehydrogenase (NADP), EC 1.5.1.5, 3.5.4.9, 6.3.4.3
   5,10-methylenetetrahydrofolate + NADP(+) ⇌ 5,10-methenyl-THF + NADPH  (cytoplasm)
   Genes: ADE3 [YGR204W]

3. methenyltetrahydrofolate cyclohydrolase, EC 1.5.1.5, 3.5.4.9, 6.3.4.3
   5,10-methenyl-THF + H2O ⇌ 10-formyl-THF + H+  (cytoplasm)
   Genes: ADE3 [YGR204W]

4. formate-tetrahydrofolate ligase, EC 1.5.1.5, 3.5.4.9, 6.3.4.3
   ATP + formate + THF ⇌ 10-formyl-THF + ADP + phosphate  (cytoplasm)
   Genes: ADE3 [YGR204W]
   Evidence: PMID 10871621, 1916088, 8852837

5. formate-tetrahydrofolate ligase, EC 1.5.1.5, 3.5.4.9, 6.3.4.3
   ATP + formate + THF ⇌ 10-formyl-THF + ADP + phosphate  (mitochondrion)
   Genes: MIS1 [YBR084W]
   Evidence: PMID 10871621, 1916088, 8852837

6. methenyltetrahydrifikate cyclohydrolase, EC 1.5.1.5, 3.5.4.9, 6.3.4.3
   5,10-methenyl-THF + H2O ⇌ 10-formyl-THF + H+  (mitochondrion)
   Genes: MIS1 [YBR084W]

7. methylenetetrahydrofolate dehydrogenase (NAD), EC 1.5.1.15
   5,10-methylenetetrahydrofolate + NAD → 5,10-methenyl-THF + NADH  (cytoplasm)
   Genes: MTD1 [YKR080W]

8. methylenetetrahydrofolate dehydrogenase (NADP), EC 1.5.1.5, 3.5.4.9, 6.3.4.3
   5,10-methylenetetrahydrofolate + NADP(+) ⇌ 5,10-methenyl-THF + NADPH  (mitochondrion)
   Genes: MIS1 [YBR084W]
   Evidence: PMID 10871621, 1916088, 8852837

9. tetrahydrofolate aminomethyltransferase, EC 1.4.4.2, 1.8.1.4, 2.1.2.10
   5,10-methenyl-THF + H2O → 5-formyltetrahydrofolic acid + H+  (mitochondrion)
   Genes: GCV3 [YAL044C] and GCV1 [YDR019C] and LPD1 [YFL018C] and GCV2 [YMR189W]